Alanine and aspartate metabolism in Streptococcus mitis SK321
Subsystem of AGORA2 Streptococcus mitis SK321, a genome-scale metabolic model of Streptococcus mitis SK321, version 2.01. It holds 9 reactions and 9 genes.

1. L-alanine dehydrogenase, EC 1.4.1.1
   L-alanine + H2O + NAD+ => H+ + NADH + Ammonium + Pyruvate  (cytosol)
   Genes: 585202.3.410.peg

2. Alanine Racemase, EC 5.1.1.1
   L-alanine <=> D-alanine  (cytosol)
   Genes: 585202.3.1061.peg

3. D-alanine--D-alanine ligase (EC 6.3.2.4)
   2 D-alanine + ATP => ADP + D-Alanyl-D-alanine + H+ + phosphate  (cytosol)

4. N-Acetyl-L-Aspartate Amidohydrolase, EC 3.5.1.15
   N-acetyl-L-aspartate(2-) + H2O => Acetate + L-aspartate  (cytosol)
   Genes: SMSK321_RS0102260

5. Argininosuccinate Synthase, EC 6.3.4.5
   L-aspartate + ATP + L-citrulline => AMP + N(omega)-(L-Arginino)succinate + H+ + Diphosphate  (cytosol)
   Genes: 585202.3.1559_23.peg

6. Argininosuccinate Lyase, EC 4.3.2.1
   N(omega)-(L-Arginino)succinate <=> L-arginine + Fumarate  (cytosol)
   Genes: 585202.3.1558_26.peg or 585202.3.1721_25.peg

7. asparagine synthetase, EC 6.3.1.1
   L-aspartate + ATP + Ammonium => AMP + L-asparagine + H+ + Diphosphate  (cytosol)
   Genes: 585202.3.1170.peg

8. L-Asparagine Amidohydrolase / Cyanoamino Acid Metabolism / Nitrogen Metabolism Ec:3.5.1.1 Ec:3.5.1.38
   L-asparagine + H2O => L-aspartate + Ammonium  (cytosol)
   Genes: 585202.3.1300_15.peg

9. Aspartate Transaminase, EC 2.6.1.1
   2-Oxoglutarate + L-aspartate <=> L-glutamate + Oxaloacetate  (cytosol)
   Genes: 585202.3.156.peg